L-methionine biosynthesis I in an organism or community that the file does not name
Subsystem of filtered-Reactions.tbl (DriesClose/Validation-PaRMMoSaHN), a genome-scale metabolic model of an organism or community that the file does not name. It holds 19 reactions and 5 genes.

- Succinyl-CoA + L-Homoserine => CoA + O-Succinyl-L-homoserine in the cytosol. Succinyl-CoA:L-homoserine O-succinyltransferase (EC 2.3.1.46), encoded by MAHDIM_11170. KEGG R01777; MetaNetX MNXR100741.
- H+ + Cystathionine + Succinate <=> L-Cysteine + O-Succinyl-L-homoserine in the cytosol. O-Succinyl-L-homoserine succinate-lyase (adding cysteine) (EC 2.5.1.48), encoded by MAHDIM_00730 or MAHDIM_04655 or MAHDIM_11165. KEGG R02508; MetaNetX MNXR107552.
- H2O + L-Cysteine => H+ + Pyruvate + NH3 + H2S in the cytosol. L-Cysteine hydrogen-sulfide-lyase (deaminating; pyruvate-forming) (EC 4.4.1.1, 4.2.1.15), encoded by MAHDIM_00730 or MAHDIM_04655 or MAHDIM_11165. KEGG R00782; MetaNetX MNXR96994.
- H2O + L-Cystine <=> Pyruvate + NH3 + Thiocysteine in the cytosol. L-Cystine L-Cysteine-lyase (deaminating) (EC 4.4.1.1, 4.2.1.15), encoded by MAHDIM_00730 or MAHDIM_04655 or MAHDIM_11165. KEGG R02408; MetaNetX MNXR96943.
- H2S + O-Succinyl-L-homoserine <=> Homocysteine + Succinate in the cytosol. O4-succinyl-L-homoserine:hydrogen sulfide S-(3-amino-3-carboxypropyl)transferase (EC 2.5.1.48), encoded by MAHDIM_00730 or MAHDIM_04655 or MAHDIM_11165. KEGG R01288; MetaNetX MNXR104382.
- Selenocysteine + O-Succinylhomoserine <=> H+ + Succinate + Selenocystathionine in the cytosol. O4-succinyl-L-homoserine:L-selenocysteine Se-(3-amino-3-carboxypropyl)transferase (EC 2.5.1.48), encoded by MAHDIM_00730 or MAHDIM_04655 or MAHDIM_11165.
- L-Cysteine + O-Succinyl-L-homoserine <=> H+ + Succinate + (2R)-2-azaniumyl-4-{[(2R)-2-azaniumyl-2-carboxylatoethyl]sulfanyl}butanoate in the cytosol. O-Succinyl-L-homoserine succinate-lyase (adding cysteine) (EC 2.5.1.48), encoded by MAHDIM_00730 or MAHDIM_04655 or MAHDIM_11165.
- H2O + (2R)-2-azaniumyl-4-{[(2R)-2-azaniumyl-2-carboxylatoethyl]sulfanyl}butanoate => Pyruvate + NH3 + Homocysteine in the cytosol. L-cystathionine L-homocysteine-lyase (deaminating; pyruvate-forming) (EC 4.4.1.13, 4.4.1.6, 4.4.1.8), encoded by MAHDIM_00730 or MAHDIM_04655.
- Homocysteine + 5-Methyltetrahydropteroyltri-L-glutamate => L-Methionine + Tetrahydropteroyltri-L-glutamate in the cytosol. 5-Methyltetrahydropteroyltri-L-glutamate:L-homocysteine S-methyltransferase (EC 2.1.1.14), encoded by MAHDIM_07165. KEGG R04405; MetaNetX MNXR101555.
- 5-Methyltetrahydropteroyltri-L-glutamate + Selenohomocysteine <=> Tetrahydropteroyltri-L-glutamate + Selenomethionine in the cytosol. 5-methyltetrahydropteroyltri-L-glutamate:L-selenohomocysteine Se-methyltransferase (EC 2.1.1.14), encoded by MAHDIM_07165.
- H2O + Selenocystathionine => Pyruvate + NH3 + Selenohomocysteine in the cytosol. Selenocystathionine L-homocysteine-lyase (deaminating) (EC 4.4.1.13, 4.4.1.6, 4.4.1.8), encoded by MAHDIM_00730 or MAHDIM_04655. KEGG R04941; MetaNetX MNXR104316.
- Selenocysteine + O-Acetylhomoserine <=> H+ + Acetate + Selenocystathionine in the cytosol. O-Acetylhomoserine succinate-lyase (adding cysteine) (EC 2.5.1.48), encoded by MAHDIM_00730 or MAHDIM_04655 or MAHDIM_11165.
- O-Acetyl-L-homoserine + L-Cysteine <=> H+ + Acetate + Cystathionine in the cytosol. O-Acetyl-L-homoserine succinate-lyase (adding cysteine) (EC 2.5.1.48), encoded by MAHDIM_00730 or MAHDIM_04655 or MAHDIM_11165.
- H2O + Cystathionine => Pyruvate + NH3 + Homocysteine in the cytosol. Cystathionine L-homocysteine-lyase (deaminating) (EC 4.4.1.13, 4.4.1.6, 4.4.1.8), encoded by MAHDIM_00730 or MAHDIM_04655.
- Selenocysteine + O-Phosphorylhomoserine <=> Phosphate + H+ + Selenocystathionine in the cytosol. O-phosphorylhomoserine:selenocysteine Se-(3-amino-3-carboxypropyl)transferase (EC 2.5.1.48), encoded by MAHDIM_00730 or MAHDIM_04655 or MAHDIM_11165. KEGG R04944; MetaNetX MNXR109239.
- MTTL + O-Succinyl-L-homoserine => H+ + L-Methionine + Succinate in the cytosol. O-succinylhomoserine lyase (methanethiol) (EC 2.5.1.48), encoded by MAHDIM_00730 or MAHDIM_04655 or MAHDIM_11165.
- H2O + H+ + S-Alkyl-L-cysteine => Pyruvate + NH3 + Alkyl thiol in the cytosol. S-Alkyl-L-cysteine alkylthiol-lyase (deaminating) (EC 4.4.1.13, 4.4.1.6, 4.4.1.8), encoded by MAHDIM_00730 or MAHDIM_04655. KEGG R02953; MetaNetX MNXR107849.
- H2O + H+ + S-Aryl-L-cysteine => Pyruvate + NH3 + RSH in the cytosol. RS-CH2-CH(NH3+)COO- thiol-lyase (deaminating) (EC 4.4.1.13, 4.4.1.6, 4.4.1.8), encoded by MAHDIM_00730 or MAHDIM_04655. KEGG R03528; MetaNetX MNXR108231.
- O-Phospho-L-homoserine + Selenocysteine => Phosphate + Selenocystathionine in the cytosol. O-phosphorylhomoserine:selenocysteine Se-(3-amino-3-carboxypropyl)transferase (EC 2.5.1.48), encoded by MAHDIM_00730 or MAHDIM_04655 or MAHDIM_11165.

Genes: MAHDIM_00730, MAHDIM_04655, MAHDIM_11165, MAHDIM_11170, MAHDIM_07165